1496.1556.PATRIC.KEGGprot.bhi (csbl/cdifficile_diet_interactions), a genome-scale metabolic model of an organism or community that the file does not name: subsystems with one or two reactions
The model file names no subsystems; reactions are grouped by the subsystem or pathway that their identifiers have in BiGG, VMH, KEGG or MetaCyc, so a group may be only a fragment of its pathway.
The model names genes by KEGG entries, such as cdc:CD196_2517. These are probably homologs, not this organism's own genes.

Fatty acid elongation
- Butyryl-CoA + Acetyl-CoA <-> 3-Oxohexanoyl-CoA + CoA in the cytosol. Acetyl-Coa C-Acyltransferase, Putative / 3-Ketoacyl-Coa Thiolase, Putative (EC 2.3.1.16, 2.3.1.9), encoded by cdc:CD196_2517 or cdf:CD630_29700 or cdf:CD630_10590.
- Palmitoyl-CoA + H2O -> Palmitate + CoA + H+ in the cytosol. Palmitoyl-Coa Deacylase (EC 3.1.2.2, 3.1.2.22), encoded by hhy:Halhy_3688 or rst:ATY39_10555.

Caprolactam degradation
- N-Cyclohexylformamide + H+ <-> Cyclohexyl isocyanide + H2O in the cytosol. N-cyclohexylformamide hydro-lyase (EC 4.2.1.103), encoded by mey:TM49_15320 or atp:ATR_0560.
- 2-Oxepanone + H2O -> 6-Hydroxyhexanoate + H+ in the cytosol. epsilon-Caprolactone lactonohydrolase (EC 3.1.1.-, 3.1.1.17), encoded by kphy:AOZ06_24390 or lmoi:VV02_16325.

Xylene degradation
- 2-Hydroxy-5-methyl-cis,cis-muconic semialdehyde + H2O -> Formate + 2-Hydroxy-cis-hex-2,4-dienoate + H+ in the cytosol. 2-Hydroxy-5-methyl-cis,cis-muconic-semialdehyde formylhydrolase (EC 3.7.1.9), encoded by pnp:IJ22_48610.

N-Glycan biosynthesis
- GDP-mannose + Dolichyl phosphate + H+ <-> Dolichyl phosphate D-mannose + GDP in the cytosol. GDPmannose:dolichyl-phosphate O-beta-D-mannosyltransferase (EC 2.4.1.83), encoded by clg:Calag_0379 or hals:D7D81_14135.

Biosynthesis of siderophore group nonribosomal peptides
- Isochorismate + H2O <-> 2,3-Dihydroxy-2,3-dihydrobenzoate + Pyruvate in the cytosol. Isochorismate pyruvate-hydrolase (EC 3.3.2.1), encoded by thp:BG95_01290.

glycerol degradation V
- Glycerone + Phosphoenolpyruvate -> Pyruvate + Glycerone-phosphate in the cytosol. Phosphoenolpyruvate:glycerone phosphotransferase (EC 2.7.1.121), encoded by mant:BHD05_11420 or alf:CFBP5473_16445 or aua:M673_19535.

Biosynthesis of ansamycins
- Aminofructose 6-phosphate + ribose-5-phosphate <-> Iminoerythrose 4-phosphate + Sedoheptulose7-phosphate in the cytosol. 1-deoxy-1-imino-D-erythrose 4-phosphate synthase (EC 2.2.1.1), encoded by cdf:CD630_23210 or cdf:CD630_34590 or cdf:CD630_23220 or apv:Apar_0129 or rfa:A3L23_04943 or cdf:CD630_34600.

Carbon fixation in photosynthetic organisms
- D-fructose-6-phosphate + Glyceraldehyde3-phosphate <-> D-Xylulose5-phosphate + D-Erythrose4-phosphate in the cytosol. Transketolase, Putative (EC 2.2.1.1), encoded by cdf:CD630_23210 or cdf:CD630_34590 or cdf:CD630_23220 or apv:Apar_0129 or rfa:A3L23_04943 or cdf:CD630_34600.
- Glycerone-phosphate + D-Erythrose4-phosphate <-> Sedoheptulose 1,7-bisphosphate in the cytosol. Sedoheptulose 1,7-Bisphosphate D-Glyceraldehyde-3-Phosphate-Lyase (EC 4.1.2.-, 4.1.2.13), encoded by cdf:CD630_31350 or cdc:CD196_0388.

Phosphonate and phosphinate metabolism
- Ciliatine + Pyruvate <-> Phosphonoacetaldehyde + L-Alanine in the cytosol. (2-Aminoethyl)phosphonate:pyruvate aminotransferase (EC 2.6.1.37), encoded by cdf:CD630_07400.
- Phosphonoacetaldehyde + H2O -> Phosphate + H+ + Acetaldehyde in the cytosol. 2-Phosphonoacetaldehyde phosphonohydrolase (EC 3.11.1.1), encoded by cdc:CD196_2693.

Aminoacyl-tRNA biosynthesis
- Glu-tRNA(Gln) + H2O + ATP + L-Glutamine <-> Gln-tRNA(Gln) + ADP + Phosphate + L-Glutamate + H+ in the cytosol. Glu-Trna(Gln):L-Glutamine Amido-Ligase(Adp-Forming) (EC 6.3.5.7), encoded by meth:MBMB1_0186.

Metabolism of xenobiotics by cytochrome P450
- Chloral hydrate + NADH + H+ <-> Trichloroethanol + H2O + NAD in the cytosol. Trichloroethanol:NAD+ oxidoreductase (EC 1.1.1.1), encoded by pfu:PF0075 or toc:Toce_0214.

Naphthalene degradation
- (2-Naphthyl)methanol + NAD <-> 2-Naphthaldehyde + NADH + H+ in the cytosol. Alcohol:Nad+ Oxidoreductase (EC 1.1.1.1), encoded by pfu:PF0075 or pdc:CDIF630_03291 or cdf:CD630_03340 or toc:Toce_0214 or pdc:CDIF630_03250.
- 1-Naphthalenemethanol + NAD <-> 1-Naphthaldehyde + NADH + H+ in the cytosol. 1-Hydroxymethylnaphthalene:Nad+ Oxidoreductase (EC 1.1.1.1), encoded by pfu:PF0075 or pdc:CDIF630_03291 or cdf:CD630_03340 or toc:Toce_0214 or pdc:CDIF630_03250.

Retinol metabolism
- Retinol + NAD <-> Retinal + NADH + H+ in the cytosol. Retinol Dehydrogenase (EC 1.1.1.1, 1.1.1.105), encoded by pfu:PF0075 or toc:Toce_0214.

Steroid hormone biosynthesis
- Estrone 3-sulfate + H2O -> Estrone + Sulfate + H+ in the cytosol. Estrone 3-sulfate sulfohydrolase (EC 3.1.6.1, 3.1.6.2), encoded by vir:X953_15095.

cyanate degradation
- H+ + H2CO3 <-> H2O + CO2 in the cytosol. Carbonic acid hydro-lyase (EC 4.2.1.1), encoded by cdf:CD630_22130 or aza:AZKH_0511.

Butirosin and neomycin biosynthesis
- NADPH + FMN + H+ <-> FMNH2 + NADP in the cytosol. FMN reductase (EC 1.5.1.-, 1.5.1.29, 1.5.1.38), encoded by bmur:ABE28_013650 or fpa:FPR_06350 or bay:RBAM_004110.
- NAD + FMNH2 <-> NADH + FMN + H+ in the cytosol. FMNH2:NAD+ oxidoreductase (EC 1.5.1.-, 1.5.1.29, 1.5.1.39), encoded by fpa:FPR_06350 or bay:RBAM_004110.

superpathway of (Kdo)2-lipid A biosynthesis
- D-Ribulose5-phosphate <-> D-Arabinose5-phosphate in the cytosol. D-Arabinose-5-Phosphate Aldose-Ketose-Isomerase (EC 5.3.1.13), encoded by pdc:CDIF630_03312 or ncb:C0V82_16690 or pdc:CDIF630_03951.

trehalose degradation I (low osmolarity)
- H2O + Trehalose 6-phosphate <-> beta-D-Glucose + beta-D-Glucose 6-phosphate in the cytosol. R06113 (EC 3.2.1.122, 3.2.1.93), encoded by cdf:CD630_25090 or cdf:CD630_30600 or cdf:CD630_30910 or cdf:CD630_08640 or elp:P12B_c3817.

Carotenoid biosynthesis
- Lycopene -> gamma-Carotene in the cytosol. Lycopene Beta-Cyclase (EC 5.5.1.19), encoded by ava:Ava_4521.

nylon-6 oligomer degradation
- N-(6-Aminohexanoyl)-6-aminohexanoate + H2O <-> 2 Epsilcapramine in the cytosol. N-(6-Aminohexanoyl)-6-aminohexanoate amidohydrolase (EC 3.5.1.46), encoded by arr:ARUE_c40930.

molybdenum cofactor biosynthesis
- Molybdopterin + ATP <-> 5'-O-{[({[(5aR,8R,9aR)-2-amino-4-oxo-6-sulfanyl-7-sulfido-3,5,5a,8,9a,10-hexahydro-4H-pyrano[3,2-g]pteridin-8-yl]methoxy}phosphinato)oxy]phosphinato}adenosine + PPi in the cytosol. ATP:molybdopterin adenylyltransferase (EC 2.7.7.75), encoded by pdc:CDIF630_01900 or psub:Pelsub_P1356.
- Molybdate + 5'-O-{[({[(5aR,8R,9aR)-2-amino-4-oxo-6-sulfanyl-7-sulfido-3,5,5a,8,9a,10-hexahydro-4H-pyrano[3,2-g]pteridin-8-yl]methoxy}phosphinato)oxy]phosphinato}adenosine + H+ <-> Mo-molybdopterin + H2O + AMP in the cytosol. Adenylyl-Molybdopterin:Molybdate Molybdate Transferase (Amp-Forming) (EC 2.10.1.1), encoded by dde:Dde_3228 or vsh:BSZ05_14525 or iva:Isova_2221 or lxl:KDY119_02433 or cdf:CD630_10810 or aai:AARI_04680.

Arachidonic acid metabolism
- 15(S)-HPETE + 2 GSH -> Oxidized glutathione + 15(S)-HETE + H2O in the cytosol. Glutathione: 15-HPETE oxidoreductase (EC 1.11.1.9), encoded by hyh:D3Y59_01250.
- 5(S)-HPETE + 2 GSH -> 5-HETE + H2O + Oxidized glutathione in the cytosol. Glutathione: 5-HPETE oxidoreductase (EC 1.11.1.9), encoded by hyh:D3Y59_01250.

Carbon fixation pathways in prokaryotes
- Corrinoid + 5-Methyltetrahydrofolate + H+ <-> Methylcorrinoid + Tetrahydrofolate in the cytosol. 5-Methyltetrahydrofolate:Corrinoid Co-Methyltransferase (EC 2.1.1.-, 2.1.1.258, 2.3.1.169), encoded by cdf:CD630_07270.
- Succinyl-CoA + L-Malate <-> Malyl-CoA + Succinate in the cytosol. Succinyl-Coa:Malate Coa-Transferase (EC 2.8.3.-, 2.8.3.22), encoded by cau:Caur_0178.

Biosynthesis of vancomycin group antibiotics
- (S)-4-Hydroxymandelate + FMN <-> 4-Hydroxybenzoylformate + FMNH2 in the cytosol. rxn04482, encoded by pdc:CDIF630_02628 or pdc:CDIF630_01416.

Tropane, piperidine and pyridine alkaloid biosynthesis
- (E)-Cinnamoyl-CoA + PLCT <-> (R)-Phenyllactyl-CoA + (E)-Cinnamate + H+ in the cytosol. (E)-cinnamoyl-CoA:(R)-phenyllactate CoA-transferase (EC 2.8.3.17), encoded by piv:NCTC13079_00074 or cby:CLM_3725.

dTDP-3-acetamido-alpha-D-fucose biosynthesis
- dTDP-4-oxo-6-deoxy-D-glucose <-> TDP-3-keto-6-deoxy--alphaD-galactose in the cytosol. Dtdp-4-Dehydro-6-Deoxy-Alpha-D-Glucopyranose:Dtdp-3-Dehydro-6-Deoxy-Alpha-D-Galactopyranose Isomerase (EC 5.3.2.3), encoded by ag:AAS55720.
- dTDP-3-amino-3,6-dideoxy-alpha-D-galactopyranose + 2-Oxoglutarate <-> TDP-3-keto-6-deoxy--alphaD-galactose + L-Glutamate in the cytosol. Dtdp-3-Amino-3,6-Dideoxy-Alpha-D-Galactopyranose:2-Oxoglutarate Aminotransferase (EC 2.6.1.90), encoded by ag:AAS55722.

Inositol phosphate metabolism
- scyllo-Inositol + NADP <-> 2-Inosose + NADPH + H+ in the cytosol. scyllo-inositol:NADP+ oxidoreductase (EC 1.1.1.-, 1.1.1.371), encoded by cdf:CD630_28550.
- (+)-chiro-inositol + NAD <-> (2R,3R,4S,5S,6R)-2,3,4,5,6-pentahydroxycyclohexanone + NADH + H+ in the cytosol. D-Chiro-Inositol:Nad+ Oxidoreductase (EC 1.1.1.18, 1.1.1.369), encoded by str:Sterm_4008 or phy:AJ81_08215.

S-methyl-5'-thioadenosine degradation III
- H2O + H+ + 5-Methylthioadenosine <-> 5'-Deoxy-5'-methylthioinosine + NH3 in the cytosol. S-Methyl-5'-Thioadenosine Amidohydrolase (EC 3.5.4.31), encoded by barc:AOA65_0527 or cdf:CD630_27050 or abao:BEQ56_08585 or cdf:CD630_20890 or cdf:CD630_20820.

enterobacterial common antigen biosynthesis
- UDP-N-acetylglucosamine + Undecaprenylphosphate <-> Undecaprenyl diphospho N-acetyl-glucosamine + UMP in the cytosol. Udp-N-Acetyl-D-Glucosamine:Undecaprenyl-Phosphate N-Acetyl-D-Glucosamine Phosphotransferase (EC 2.7.8.33), encoded by pdc:CDIF630_01367.

pyruvate fermentation to acetate and lactate I
- NAD + CoA + Pyruvate <-> NADH + CO2 + Acetyl-CoA in the cytosol. Pyruvate Dehydrogenase (EC 1.2.1.-, 1.2.1.M10, 1.2.4.1), encoded by cdf:CD630_00390 or lhf:JCM16775_0837 or cdf:CD630_07230 or cdf:CD630_00380 or lgo:JCM16774_1759.

superpathway of cytosolic glycolysis (plants), pyruvate dehydrogenase and TCA cycle
- NAD + CoA + 2-Oxoglutarate <-> NADH + CO2 + Succinyl-CoA in the cytosol. 2-Oxoglutarate dehydrogenase complex (EC 1.2.1.M9, 1.2.4.2, 1.8.1.4), encoded by cdf:CD630_00390 or cdf:CD630_07230.

Biosynthesis of 12-, 14- and 16-membered macrolides
- dTDP-L-mycarose + Demethyllactenocin <-> Demethylmacrocin + dTDP in the cytosol. Dtdp-L-Mycarose:Demethyllactenocin 4'-O-Alpha-Mycarosyltransferase (EC 2.4.1.-), encoded by ag:AAD41824.

Steroid degradation
- 1,4-Androstadiene-3,17-dione + NADH + O2 + H+ -> 9alpha-Hydroxyandrosta-1,4-diene-3,17-dione + H2O + NAD in the cytosol. Androsta-1,4-Diene-3,17-Dione,Nadh:Oxygen Oxidoreductase (9Alpha-Hydroxylating) (EC 1.14.13.142), encoded by gmr:GmarT_59890.

lactose degradation II
- 3-Ketolactose + H2O <-> 3-Keto-beta-D-galactose + beta-D-Glucose in the cytosol. 3-Ketolactose Hydrolase (EC 3.2.1.23), encoded by mbas:ALGA_0699.

acetyl-CoA fermentation to butanoate II
- 3-Hydroxybutanoyl-CoA + NADP <-> NADPH + H+ + Acetoacetyl-CoA in the cytosol. (S)-3-Hydroxybutanoyl-CoA:NADP+ oxidoreductase (EC 1.1.1.157, 1.1.1.36), encoded by cdf:CD630_10580.

Ether lipid metabolism
- Plasmenylethanolamine + H2O <-> 2-Acyl-1-(1-alkenyl)-sn-glycero-3-phosphate + H+ + Aminoethanol in the cytosol. R07385 (EC 3.1.4.4), encoded by dex:HWD60_04795.

vancomycin resistance I
- ATP + D-Alanine + D-Lactate <-> (2R)-2-(D-Alanyloxy)propanoic acid + ADP + Phosphate in the cytosol. D-Alanine:(R)-Lactate Ligase (Adp-Forming) (EC 6.1.2.1), encoded by efa:EF2294.

Geraniol degradation
- 3-Hydroxy-3-(4-methylpent-3-en-1-yl)glutaryl-CoA <-> 7-Methyl-3-oxo-6-octenoyl-CoA + Acetate in the cytosol. 3-Hydroxy-3-(4-Methylpent-3-En-1-Yl)Glutaryl-Coa Acetate-Lyase (7-Methyl-3-Oxooct-6-Enoyl-Coa-Forming) (EC 4.1.3.26, 4.1.3.4), encoded by cdc:CD196_0747.

citrate lyase activation
- ATP + Dephospho-CoA <-> 2'-(5''-triphosphoribosyl)-3'-dephospho-CoA + Adenine in the cytosol. Atp:3'-Dephospho-Coa 5-Triphosphoribosyltransferase (EC 2.4.2.52, 2.7.8.25), encoded by auh:AWM75_07060.

C5-Branched dibasic acid metabolism
- S-Citramalate + Succinyl-CoA <-> L-Citramalyl-CoA + Succinate in the cytosol. Succinyl-CoA:citramalate CoA-transferase (EC 2.8.3.7), encoded by cau:Caur_0178.

poly(ribitol phosphate) wall teichoic acid biosynthesis I (B. subtilis)
- Undecaprenyl diphospho N-acetyl-glucosamine + UDP-N-acetyl-D-mannosamine <-> N-Acetyl-beta-D-mannosaminyl-1,4-N-acetyl-D- glucosaminyldiphosphoundecaprenol + UDP in the cytosol. Udp-N-Acetyl-D-Mannosamine:N-Acetyl-Beta-D-Glucosaminyldiphosphoundecaprenol Beta-1,4-N-Acetylmannosaminyltransferase (EC 2.4.1.187), no gene assigned.

oleoresin monoterpene volatiles biosynthesis
- Geranyldiphosphate -> PPi + H+ + (-)-beta-Phellandrene in the cytosol. (-)-Beta-Phellandrene Synthase (EC 4.2.3.52), no gene assigned.

4-aminophenol degradation
- p-Aminophenol + H2O + H+ <-> NH3 + Quinol in the cytosol. benzene-1,4-diol synthase (EC 3.5.4.-), no gene assigned.

assimilatory sulfate reduction II
- 6 Oxidized-ferredoxins + 3 H2O + H2S <-> 6 Reduced-ferredoxins + 6 H+ + Sulfite in the cytosol. SULFITE-REDUCTASE-FERREDOXIN-RXN (EC 1.8.7.1), no gene assigned.

nitrogen fixation I (ferredoxin)
- 16 H2O + 16 ATP + N2 + 8 Reduced-ferredoxins <-> 16 ADP + 16 Phosphate + 2 NH3 + 6 H+ + H2 + 8 Oxidized-ferredoxins in the cytosol. NITROGENASE-RXN (EC 1.18.6.1), no gene assigned.

nitrate reduction I (denitrification)
- Nitrate [extracellular] + Nitrite [extracellular] <-> Nitrate [cytosol] + Nitrite [cytosol]. Trans-Rxn0-239.Cp, no gene assigned.

L-methionine biosynthesis IV (archaea)
- 3 H+ + H2S + L-Aspartate4-semialdehyde + 2 Reduced-ferredoxins <-> H2O + Homocysteine + 2 Oxidized-ferredoxins in the cytosol. rxn41427_c (EC 2.8.1.m), no gene assigned.

ATP biosynthesis
- H2O [extracellular] + ATP [cytosol] + 3 H+ [extracellular] <-> ADP [cytosol] + Phosphate [cytosol] + 4 H+ [cytosol]. ATP phosphohydrolase (H+-transporting) (EC 3.6.3.14, 7.1.2.2), no gene assigned.

L-lysine biosynthesis I
- Pyruvate + L-Aspartate4-semialdehyde -> Dihydrodipicolinate + 2 H2O + H+ in the cytosol. L-Aspartate-4-Semialdehyde Hydro-Lyase (Adding Pyruvate And Cyclizing) (EC 4.2.1.52), no gene assigned.

mevalonate pathway II (archaea)
- H+ + 5-phosphomevalonate -> Isopentenyl phosphate + H2O + CO2 in the cytosol. phosphomevalonate decarboxylase, no gene assigned.

iron reduction and absorption
- 2 Fe2+ [extracellular] <-> 2 Fe2+ [cytosol]. RXN-9458.ce, no gene assigned.

hydrogen production I
- NAD + 2 H2 + 2 Oxidized-ferredoxins <-> NADH + 3 H+ + 2 Reduced-ferredoxins in the cytosol. bifurcating [FeFe] hydrogenase (EC 1.12.1.4), no gene assigned.